lysinebiosynthesisVI in an organism or community that the file does not name
Subsystem of PlantCoreMetabolism v2.0.0 (corihart/Thesis_code), a genome-scale metabolic model of an organism or community that the file does not name. It holds 8 reactions.

1. ASPARTATEKIN-RXN:Aspartate kinase (ASPARTATEKIN_RXN_p), EC 2.7.2.4
   0.1 H+ + 0.1 aATP + L-ASPARTATE + 0.9 ATP => 0.2 aADP + 0.8 ADP + L-BETA-ASPARTYL-P  (plastid)

2. ASPARTATE-SEMIALDEHYDE-DEHYDROGENASE-RXN:Aspartate-semialdehyde dehydrogenase (ASPARTATE_SEMIALDEHYDE_DEHYDROGENASE_RXN_p), EC 1.2.1.11
   L-BETA-ASPARTYL-P + H+ + NADPH => NADP + L-ASPARTATE-SEMIALDEHYDE + Pi  (plastid)

3. DIHYDRODIPICSYN-RXN:dihydrodipicolinate synthase (DIHYDRODIPICSYN_RXN_p), EC 4.2.1.52
   Pyruvate + L-ASPARTATE-SEMIALDEHYDE => 2-3-DIHYDRODIPICOLINATE + 2 H2O + H+  (plastid)

4. DIHYDROPICRED-RXN:Dihydrodipicolinate reductase (DIHYDROPICRED_RXN_NADP_p), EC 1.3.1.26
   2-3-DIHYDRODIPICOLINATE + NADPH + H+ => NADP + DELTA1-PIPERIDEINE-2-6-DICARBOXYLATE  (plastid)

5. RXN-7737:NIL (RXN_7737_p), EC 2.6.1.-
   DELTA1-PIPERIDEINE-2-6-DICARBOXYLATE + L-Glutamate + H+ + H2O => 2-KETOGLUTARATE + LL-DIAMINOPIMELATE  (plastid)

6. DIAMINOPIMEPIM-RXN:Diaminopimelate epimerase (DIAMINOPIMEPIM_RXN_p), EC 5.1.1.7
   LL-DIAMINOPIMELATE => MESO-DIAMINOPIMELATE  (plastid)

7. DIAMINOPIMDECARB-RXN:Diaminopimelate decarboxylase (DIAMINOPIMDECARB_RXN_p), EC 4.1.1.20
   MESO-DIAMINOPIMELATE + H+ => CARBON-DIOXIDE + L-Lysine  (plastid)

8. DIHYDROPICRED-RXN:Dihydrodipicolinate reductase (DIHYDROPICRED_RXN_NAD_p), EC 1.3.1.26
   2-3-DIHYDRODIPICOLINATE + H+ + NADH => NAD + DELTA1-PIPERIDEINE-2-6-DICARBOXYLATE  (plastid)